One subsystem of AGORA2 Salmonella enterica subsp enterica serovar Newport str CVM 33953, a genome-scale metabolic model of Salmonella enterica subsp enterica serovar Newport str CVM 33953, version 2.01: 6 reactions and 4 genes.

reaction | equation | compartment | EC | gene rule | PMID
UDP-apiose:apigenin 7-O-beta-D-glucoside 2-O-beta-D-apiofuranosyltransferase | Apigenin 7-O-beta-D-glucoside + UDP-apiose <-> Apigenin 7-O-[beta-D-apiosyl-(1->2)-beta-D-glucoside] + H+ + UDP | cytosol | - | SEEN953_RS31445 | -
arabinotriose arabinosidase, periplasmatic | Arabinotriose + 2 H2O -> 3 L-arabinose | periplasm | - | - | -
ATP:L-arabinose 1-phosphotransferase | L-arabinose + ATP <-> ADP + beta-L-Arabinose 1-phosphate | cytosol | - | SEEN953_RS30440 or WP_000143970.1 | -
a-galactosidase (melibiose) | H2O + Melibiose -> D-Galactose + D-glucose | cytosol | 3.2.1.22 | SEEN953_RS43235 | -
a-galactosidase (stachyose) | H2O + Stachyose <-> D-Galactose + Raffinose | cytosol | 3.2.1.22 | SEEN953_RS43235 | -
Raffinose galactohydrolase | H2O + Raffinose -> D-Galactose + Sucrose | cytosol | 3.2.1.22 | SEEN953_RS43235 | -

Genes: SEEN953_RS31445, SEEN953_RS30440, WP_000143970.1, SEEN953_RS43235

Subsystem: Plant polysaccharide degradation